Gut microbiome atlas model msp_0713: Nitrogen metabolism
Organism: [Clostridium] citroniae (metagenomic species pangenome msp_0713)
4 reactions.
The model file names no subsystems; reactions are grouped by the subsystem or pathway that their identifiers have in BiGG, VMH, KEGG or MetaCyc, so a group may be only a fragment of its pathway.

reaction | equation | compartment | EC | gene rule | PMID
rxn00109: Ammonia:(acceptor) oxidoreductase | NADH + 2 H+ + Hydroxylamine => H2O + NAD + NH3 | cytosol | 1.7.1.10, 1.7.99.1 | - | -
rxn01016: ATP:carbamate phosphotransferase | ADP + Carbamoylphosphate => ATP + H+ + Carbamate | cytosol | 2.7.2.2 | - | -
rxn06874: reduced ferredoxin:dinitrogen oxidoreductase (ATP-hydrolysing) | 16 H2O + 16 ATP + N2 + 8 Reducedferredoxin <=> 16 ADP + 16 Phosphate + 2 NH3 + 6 H+ + 8 Oxidizedferredoxin + H2 | cytosol | 1.18.6.1 | - | -
rxn14250: ethylnitronate:oxygen 2-oxidoreductase (nitrite-forming) | O2 + FMNH2 + Ethylnitronate => H2O + FMN + Acetaldehyde + Nitrite | cytosol | 1.13.12.16 | - | -